# Methane metabolism - Bacillus pumilus SH-B9
KEGG pathway bpus00680
Organism: Bacillus pumilus SH-B9 (Prokaryotes > Bacteria > Bacilli > Bacillus)
Genes are placed on KEGG's reference pathway by orthology. The organism may not use every step.
Class: Metabolism > Energy metabolism

Formaldehyde assimilation, ribulose monophosphate pathway (module M00345, complete in this genome):
1) D-Ribulose 5-phosphate + Formaldehyde <=> D-arabino-Hex-3-ulose 6-phosphate (R05338, EC 4.1.2.43). Catalysed by 3-hexulose-6-phosphate synthase: UP12_11780.
2) D-arabino-Hex-3-ulose 6-phosphate <=> D-Fructose 6-phosphate (R05339, EC 5.3.1.27). Catalysed by 6-phospho-3-hexuloisomerase: UP12_11775.
3) D-Fructose 6-phosphate => D-Fructose 1,6-bisphosphate. ATP + D-Fructose 6-phosphate <=> ADP + D-Fructose 1,6-bisphosphate (R00756, EC 2.7.1.11). Catalysed by 6-phosphofructokinase 1: UP12_13110.
4) D-Fructose 1,6-bisphosphate <=> D-Glyceraldehyde 3-phosphate. D-Fructose 1,6-bisphosphate <=> Glycerone phosphate + D-Glyceraldehyde 3-phosphate (R01068, EC 4.1.2.13). Catalysed by fructose-bisphosphate aldolase, class II: UP12_17325.

Serine biosynthesis, glycerate-3P => serine (module M00020, complete in this genome):
1) 3-Phospho-D-glycerate => 3-Phosphonooxypyruvate. 3-Phospho-D-glycerate + NAD+ <=> 3-Phosphonooxypyruvate + NADH + H+ (R01513, EC 1.1.1.95). Catalysed by D-3-phosphoglycerate dehydrogenase / 2-oxoglutarate reductase: UP12_10375.
2) 3-Phosphonooxypyruvate => O-Phospho-L-serine. O-Phospho-L-serine + 2-Oxoglutarate <=> 3-Phosphonooxypyruvate + L-Glutamate (R04173, EC 2.6.1.52). Catalysed by phosphoserine aminotransferase: UP12_05105.
3) O-Phospho-L-serine => L-Serine. O-Phospho-L-serine + H2O <=> L-Serine + Orthophosphate (R00582, EC 3.1.3.3). Catalysed by phosphoserine phosphatase: UP12_12990.

Further reactions:
  Glycine => L-Serine. 5,10-Methylenetetrahydrofolate + Glycine + H2O <=> Tetrahydrofolate + L-Serine (R00945, EC 2.1.2.1). Catalysed by glycine hydroxymethyltransferase: UP12_17225.
  2-Phospho-D-glycerate <=> Phosphoenolpyruvate. 2-Phospho-D-glycerate <=> Phosphoenolpyruvate + H2O (R00658, EC 4.2.1.11). Catalysed by enolase 1/2/3: eno (UP12_15910).
  Oxaloacetate => (S)-Malate. (S)-Malate + NAD+ <=> Oxaloacetate + NADH + H+ (R00342, EC 1.1.1.37). Catalysed by malate dehydrogenase: UP12_13075.
  Acetate <=> Acetyl phosphate. ATP + Acetate <=> ADP + Acetyl phosphate (R00315, EC 2.7.2.1). Catalysed by acetate kinase: UP12_13195.
  Acetyl phosphate <=> Acetyl-CoA. Acetyl-CoA + Orthophosphate <=> CoA + Acetyl phosphate (R00230, EC 2.3.1.8). Catalysed by phosphate acetyltransferase: eutD (UP12_17580).
  Acetate <=> Acetyl-CoA. ATP + Acetate + CoA <=> AMP + Diphosphate + Acetyl-CoA (R00235, EC 6.2.1.1). Catalysed by acetyl-CoA synthetase: UP12_13310, UP12_13395, UP12_09120.
  (2R)-3-Sulfolactate => 3-Sulfopyruvate. (2R)-3-Sulfolactate + NAD+ <=> 3-Sulfopyruvate + NADH + H+ (R07136, EC 1.1.1.37). Catalysed by malate dehydrogenase: UP12_13075.
  D-Fructose 1,6-bisphosphate => D-Fructose 6-phosphate. D-Fructose 1,6-bisphosphate + H2O <=> D-Fructose 6-phosphate + Orthophosphate (R00762, EC 3.1.3.11). Catalysed by fructose-1,6-bisphosphatase II: glpX (UP12_17310).
  L-Serine => 5,10-Methylenetetrahydromethanopterin. L-Serine + 5,6,7,8-Tetrahydromethanopterin <=> 5,10-Methylenetetrahydromethanopterin + Glycine + H2O (R09099, EC 2.1.2.1). Catalysed by glycine hydroxymethyltransferase: UP12_17225.
  2-Phospho-D-glycerate <=> 3-Phospho-D-glycerate (R01518, EC 5.4.2.11, 5.4.2.12). Catalysed by 2,3-bisphosphoglycerate-dependent phosphoglycerate mutase: UP12_04565; 2,3-bisphosphoglycerate-independent phosphoglycerate mutase: UP12_15915.
  Formaldehyde => Formate. Formaldehyde + NAD+ + H2O <=> Formate + NADH + H+ (R00604, EC 1.2.1.46). Catalysed by glutathione-independent formaldehyde dehydrogenase: UP12_11870.
  S-(Hydroxymethyl)glutathione => S-Formylglutathione. S-(Hydroxymethyl)glutathione + NAD+ <=> S-Formylglutathione + NADH + H+ (R06983, EC 1.1.1.284). Catalysed by S-(hydroxymethyl)glutathione dehydrogenase / alcohol dehydrogenase: UP12_01515.

Modules complete in this genome:
  Serine biosynthesis, glycerate-3P => serine (M00020)
  Formaldehyde assimilation, ribulose monophosphate pathway (M00345)
